# Cardiolipin Biosynthesis CL(10:0/14:1(11Z)/14:1(9Z)/28:1(11Z)) (SMP0003496, PW004294)

Organism: Saccharomyces cerevisiae
Category: Metabolic

## Summary
The biosynthesis of cardiolipin (CL) begins in the endoplasmic reticulum. Glycerone phosphate interacts with an NADPH resulting in the release of NADP and glycerol 3-phosphate. Glycerol 3-phosphate reacts with glycerol-3-phosphate O-acyltransferase resulting in the release of 1-acyl-sn-glycerol 3-phosphate (lysophosphatidic acid or LysoPA). The resulting compound reacts with an acyl-CoA via lysophosphatidate acyltransferase, resulting in the release of a phosphatidic acid (PA or 1,2-diacyl-sn-glycerol 3-phosphate). Phosphatidic acid is transported to the mitochondrial outer membrane. Once in, it gets transported into the mitochondrial inner membrane. The phosphatidic acid reacts with cytidine triphosphate through a phosphatidate cytidyltransferase resulting in the release of a CDP-diacylglycerol (CDP-DG). The resulting compound reacts with a glycerol 3-phosphate through a CDP-diacylglycerol-glycerol-3-phosphate 3-phosphatidyltransferase resulting in the release of cytidine monophosphate and phosphatidylglycerophosphate (PGP). PGP reacts with phosphatidylglycerophosphatase GEP4 resulting in the release of phosphatidylglycerol (PG). PG reacts with a CDP-DG through a cardiolipin synthase resulting in the release of CL and cytidine monophosphate. Cardiolipin remodelling begins with the removal of an acyl chain to form 1-monolysocardiolipin (1-MLCL) via the lipase Cld1p. This is followed by the enzyme Taz1p transferring an acyl chain from a phospholipid (e.g. phosphatidylcholine) to reform cardiolipin.

## Reactions and transport
1. Hydrogen Ion + Glycerone phosphate + NADPH => NADP + Glycerol 3-phosphate
2. (2E)-Hexadecenoyl-CoA + Glycerol 3-phosphate => Coenzyme A + 1-palmitoylglycerol 3-phosphate; enzyme: Glycerol-3-phosphate O-acyltransferase (GPT2, SCT1)
3. Palmityl-CoA + 1-palmitoylglycerol 3-phosphate => Coenzyme A + PA(10:0/14:1(11Z)); enzyme: oleoyl-CoA: lysophosphatidate acyltransferase (LOA1, ALE1, TGL4, SLC1, TGL5)
4. Transport: PA(10:0/14:1(11Z)) [Endoplasmic Reticulum] => PA(10:0/14:1(11Z)) [Mitochondrial Outer Membrane]; transporter: ERMES COMPLEX (MMM1, MDM12, MDM10, MDM34)
5. Transport: PA(10:0/14:1(11Z)) [Mitochondrial Outer Membrane] => PA(10:0/14:1(11Z)) [Inner Membrane]; transporter: Ups1/Mdm35p heterodimer (UPS1, MDM35)
6. Cytidine triphosphate + Hydrogen Ion + PA(10:0/14:1(11Z)) => CDP-DG(10:0/14:1(11Z)) + Pyrophosphate; enzyme: Phosphatidate cytidylyltransferase (CDS1, TAM41); EC 2.7.7.41
7. CDP-DG(10:0/14:1(11Z)) + Glycerol 3-phosphate => Cytidine monophosphate + PGP(16:0/16:0) + Hydrogen Ion; enzyme: CDP-diacylglycerol--glycerol-3-phosphate 3-phosphatidyltransferase (PGS1); EC 2.7.8.5
8. Water + PGP(16:0/16:0) => PG(16:0/16:0) + Phosphate; enzyme: Phosphatidylglycerophosphatase GEP4, mitochondrial (GEP4); EC 3.1.3.27
9. PG(16:0/16:0) + CDP-DG(14:1(9Z)/28:1(11Z)) => Cytidine monophosphate + Hydrogen Ion + CL(10:0/14:1(11Z)/14:1(9Z)/28:1(11Z)); enzyme: Cardiolipin synthase (CMP-forming) (CRD1); EC 2.7.8.41
10. CL(10:0/14:1(11Z)/14:1(9Z)/28:1(11Z)) => CL(10:0/14:1(11Z)/14:1(9Z)/28:1(11Z)) (the change is not specified)
11. CL(10:0/14:1(11Z)/14:1(9Z)/28:1(11Z)) => 1-MLCL(0:0/16:0/16:0/16:0); enzyme: lipase Cldp1 (CENPK1137D_3078)
12. 1-MLCL(0:0/16:0/16:0/16:0) => 2-MLCL(16:0/16:0/16:0/0:0)
13. 2-MLCL(16:0/16:0/16:0/0:0) => 2-MLCL(16:0/16:0/16:0/0:0) (the change is not specified)
14. 2-MLCL(16:0/16:0/16:0/0:0) => CL(10:0/14:1(11Z)/14:1(9Z)/28:1(11Z)); enzyme: transacylase Taz1p (CENPK1137D_1833)

## Proteins
Glycerol-3-phosphate O-acyltransferase 2 (GPT2, P36148); Glycerol-3-phosphate O-acyltransferase 1 (SCT1, P32784); acyl-CoA:lyso-phospholipid acyltransferase (ALE1, Q08548); Probable 1-acyl-sn-glycerol-3-phosphate acyltransferase (SLC1, P33333); Lipase 4 (TGL4, P36165); Lysophosphatidic acid:oleoyl-CoA acyltransferase 1 (LOA1, Q06508); Lipase 5 (TGL5, Q12043); CDP-diacylglycerol--glycerol-3-phosphate 3-phosphatidyltransferase (PGS1, P25578); Phosphatidate cytidylyltransferase, mitochondrial (TAM41, P53230); Phosphatidylglycerophosphatase GEP4, mitochondrial (GEP4, P38812); Protein UPS1, mitochondrial (UPS1, Q05776); Mitochondrial distribution and morphology protein 34 (MDM34, P53083); Phosphatidate cytidylyltransferase (CDS1, P38221); Mitochondrial distribution and morphology protein 35 (MDM35, O60200); Maintenance of mitochondrial morphology protein 1 (MMM1, P41800); Mitochondrial distribution and morphology protein 10 (MDM10, P18409); Mitochondrial distribution and morphology protein 12 (MDM12, Q92328); Cardiolipin synthase (CMP-forming) (CRD1, Q07560); lipase Cldp1 (CENPK1137D_3078, N1P9W4); transacylase Taz1p (CENPK1137D_1833, N1NWI7)

## Metabolites
(2E)-Hexadecenoyl-CoA; 1-MLCL(0:0/16:0/16:0/16:0); 1-palmitoylglycerol 3-phosphate; 2-MLCL(16:0/16:0/16:0/0:0); CDP-DG(10:0/14:1(11Z)); CDP-DG(14:1(9Z)/28:1(11Z)); CL(10:0/14:1(11Z)/14:1(9Z)/28:1(11Z)); Coenzyme A; Cytidine monophosphate; Cytidine triphosphate; Glycerol 3-phosphate; Glycerone phosphate; Hydrogen Ion; NADP; NADPH; PA(10:0/14:1(11Z)); PG(16:0/16:0); PGP(16:0/16:0); Palmityl-CoA; Phosphate; Pyrophosphate; Water